Path2Models BMID000000141274: Pyruvate metabolism
Organism: Teredinibacter turnerae (strain ATCC 39867 / T7901)
39 reactions and 48 genes.
The model assigns no subsystems; reactions are grouped by the KEGG pathway of their KEGG reaction, so a group may be only a fragment of its pathway. Arrows are two-way because the pipeline did not curate directions.

- CoA + acetoacetyl-CoA(4-) ⇌ 2 acetyl-CoA(4-) in the intracellular. Acetyl-CoA:acetyl-CoA C-acetyltransferase (EC 2.3.1.16, 2.3.1.9), encoded by TERTU_3669. KEGG R00238.
- dihydrolipoylprotein + acetyl-CoA(4-) ⇌ CoA + [Dihydrolipoyllysine-residue acetyltransferase] S-acetyldihydrolipoyllysine in the intracellular. acetyl-CoA:enzyme N6-(dihydrolipoyl)lysine S-acetyltransferase (EC 2.3.1.12), encoded by TERTU_1030 or TERTU_1029 or TERTU_2520. KEGG R02569.
- H(+) + [Dihydrolipoyllysine-residue acetyltransferase] S-acetyldihydrolipoyllysine + Thiamine diphosphate ⇌ 2-Hydroxyethyl-ThPP + Enzyme N6-(lipoyl)lysine in the intracellular. R03270 (EC 1.2.4.1), encoded by TERTU_1029 or TERTU_1030 or TERTU_2520. KEGG R03270.
- H(+) + H(+) + pyruvate + Thiamine diphosphate ⇌ CO(2) + 2-Hydroxyethyl-ThPP in the intracellular. pyruvate:thiamin diphosphate acetaldehydetransferase (decarboxylating) (EC 1.2.4.1, 2.2.1.6, 4.1.1.1), encoded by TERTU_1029 or TERTU_1060 or TERTU_1061 or TERTU_3370 or TERTU_1030 or TERTU_2520. KEGG R00014.
- CO(2) + ADP + phosphoenolpyruvate ⇌ ATP + oxaloacetate in the intracellular. ATP:oxaloacetate carboxy-lyase (transphosphorylating;phosphoenolpyruvate-forming) (EC 4.1.1.49), encoded by TERTU_1174 or TERTU_0565. KEGG R00341.
- H(+) + NADH(2-) + oxaloacetate ⇌ NAD(+) + (S)-malate in the intracellular. (S)-malate:NAD+ oxidoreductase (EC 1.1.1.299, 1.1.1.37, 1.1.1.38), encoded by TERTU_1732. KEGG R00342.
- H2O + fumarate(2-) ⇌ (S)-malate in the intracellular. (S)-malate hydro-lyase (fumarate-forming) (EC 4.2.1.2), encoded by TERTU_3017 or TERTU_3095. KEGG R01082.
- CO(2) + pyruvate + NADPH ⇌ NADP(+) + (S)-malate in the intracellular. (S)-Malate:NADP+ oxidoreductase(oxaloacetate-decarboxylating) (EC 1.1.1.38, 1.1.1.39, 1.1.1.40, 4.1.1.3), encoded by TERTU_1358. KEGG R00216.
- H2O + acetyl-CoA(4-) + glyoxylate ⇌ H(+) + CoA + (S)-malate in the intracellular. acetyl-CoA:glyoxylate C-acetyltransferase (thioester-hydrolysing, carboxymethyl-forming) (EC 2.3.3.9, 4.1.3.2), encoded by TERTU_0339. KEGG R00472.
- NAD(+) + (S)-malate ⇌ NADH(2-) + CO(2) + pyruvate in the intracellular. (S)-malate:NAD+ oxidoreductase (decarboxylating) (EC 1.1.1.38, 1.1.1.39, 1.1.1.40, 4.1.1.3), encoded by TERTU_1358. KEGG R00214.
- H(+) + oxaloacetate + phosphate ⇌ CO(2) + H2O + phosphoenolpyruvate in the intracellular. phosphate:oxaloacetate carboxy-lyase (adding phosphate;phosphoenolpyruvate-forming) (EC 4.1.1.31), encoded by TERTU_0565 or TERTU_1174. KEGG R00345.
- H(+) + oxaloacetate ⇌ CO(2) + pyruvate in the intracellular. oxaloacetate carboxy-lyase (pyruvate-forming) (EC 1.1.1.38, 1.1.1.40, 4.1.1.-, 4.1.1.3), encoded by TERTU_2785 or TERTU_2786 or TERTU_2787. KEGG R00217, R00219.
- H(+) + CO(2) + reduced ferredoxin + acetyl-CoA(4-) ⇌ CoA + oxidized ferredoxin + pyruvate in the intracellular. pyruvate:ferredoxin 2-oxidoreductase (CoA-acetylating) (EC 1.2.7.-, 1.2.7.1), encoded by TERTU_0382 or TERTU_1029 or TERTU_1030 or TERTU_2520 or TERTU_3494. KEGG R01196.
- H(+) + NADH(2-) + pyruvate ⇌ (S)-lactate + NAD(+) in the intracellular. (S)-Lactate:NAD+ oxidoreductase (EC 1.1.1.27), encoded by TERTU_0352. KEGG R00703.
- 2 H(+) + pyruvate + 2 ferrocytochrome c ⇌ (S)-lactate + 2 ferricytochrome c in the intracellular. (S)-Lactate:ferricytochrome-c 2-oxidoreductase (EC 1.1.2.3), encoded by TERTU_0352. KEGG R00196.
- pyruvate + (S)-malate ⇌ (S)-lactate + oxaloacetate in the intracellular. (S)-Lactate:oxaloacetate oxidoreductase (EC 1.1.99.7), encoded by TERTU_0352. KEGG R01447.
- H(+) + oxaloacetate + GTP ⇌ CO(2) + GDP(2-) + phosphoenolpyruvate in the intracellular. GTP:oxaloacetate carboxy-lyase (adding GTP;phosphoenolpyruvate-forming) (EC 4.1.1.32), encoded by TERTU_0565 or TERTU_1174. KEGG R00431.
- H(+) + CO(2) + phosphoenolpyruvate + IDP ⇌ ITP(3-) + oxaloacetate in the intracellular. ITP:oxaloacetate carboxy-lyase (adding ITP; phosphoenolpyruvate-forming) (EC 4.1.1.32, 4.1.1.49), encoded by TERTU_0565 or TERTU_1174. KEGG R00726.
- pyruvate + ATP + bicarbonate ⇌ H(+) + oxaloacetate + ADP + phosphate in the intracellular. Pyruvate:carbon-dioxide ligase (ADP-forming) (EC 6.4.1.1), encoded by TERTU_2785 or TERTU_2786 or TERTU_2787. KEGG R00344.
- H(+) + oxaloacetate + NADPH ⇌ NADP(+) + (S)-malate in the intracellular. (S)-malate:NADP+ oxidoreductase (EC 1.1.1.299, 1.1.1.82), encoded by TERTU_1732. KEGG R00343.
- pyruvate + ATP ⇌ H(+) + ADP + phosphoenolpyruvate in the intracellular. ATP:pyruvate 2-O-phosphotransferase (EC 2.7.1.40), encoded by TERTU_1841 or TERTU_2784 or TERTU_2637. KEGG R00200.
- pyruvate + ribonucleoside triphosphate ⇌ ribonucleoside diphosphate + phosphoenolpyruvate in the intracellular. NTP:pyruvate O2-phosphotransferase (EC 2.7.1.40), encoded by TERTU_1841 or TERTU_2784. KEGG R02320.
- H2O + pyruvate + ATP ⇌ 2 H(+) + AMP + phosphoenolpyruvate + phosphate in the intracellular. ATP:pyruvate,water phosphotransferase (EC 2.7.9.2), encoded by TERTU_1841 or TERTU_2784. KEGG R00199.
- H(+) + NADH(2-) + Enzyme N6-(lipoyl)lysine ⇌ dihydrolipoylprotein + NAD(+) in the intracellular. enzyme N6-(dihydrolipoyl)lysine:NAD+ oxidoreductase (EC 1.8.1.4), encoded by TERTU_2520 or TERTU_2521 or TERTU_2522 or TERTU_1029 or TERTU_1030. KEGG R07618.
- H(+) + NADH(2-) + acetyl-CoA(4-) ⇌ CoA + acetaldehyde + NAD(+) in the intracellular. acetaldehyde:NAD+ oxidoreductase (CoA-acetylating) (EC 1.2.1.10), encoded by TERTU_0505 or TERTU_1282. KEGG R00228.
- H(+) + NADH(2-) + pyruvate ⇌ (R)-lactate + NAD(+) in the intracellular. (R)-Lactate:NAD+ oxidoreductase (EC 1.1.1.28), encoded by TERTU_1470 or TERTU_3161. KEGG R00704.
- H(+) + (R)-lactate + glutathione ⇌ (R)-S-lactoylglutathionate(1-) + H2O in the intracellular. (R)-S-Lactoylglutathione hydrolase (EC 3.1.2.6), encoded by TERTU_2109. KEGG R01736.
- methylglyoxal + glutathione ⇌ (R)-S-lactoylglutathionate(1-) in the intracellular. (R)-S-Lactoylglutathione methylglyoxal-lyase (isomerizing) (EC 4.4.1.5), encoded by TERTU_2980. KEGG R02530.
- CoA + pyruvate ⇌ acetyl-CoA(4-) + formate in the intracellular. Acetyl-CoA:formate C-acetyltransferase (EC 1.97.1.4, 2.3.1.54), encoded by TERTU_0382 or TERTU_1029 or TERTU_1030 or TERTU_2520. KEGG R00212.
- H2O + acetyl-CoA(4-) + 3-methyl-2-oxobutanoate ⇌ H(+) + CoA + (2S)-2-isopropylmalate(2-) in the intracellular. acetyl-CoA:3-methyl-2-oxobutanoate C-acetyltransferase (thioester-hydrolysing, carboxymethyl-forming) (EC 2.3.3.13, 4.1.3.12), encoded by TERTU_3322 or TERTU_3419. KEGG R01213.
- H2O + 2-oxoglutarate + acetyl-CoA(4-) ⇌ H(+) + (2R)-homocitrate + CoA in the intracellular. acetyl-CoA:2-oxoglutarate C-acetyltransferase (thioester-hydrolysing, carboxymethyl forming) (EC 2.3.3.14, 4.1.3.21), encoded by TERTU_1590. KEGG R00271.
- CoA + acetyl phosphate(2-) ⇌ acetyl-CoA(4-) + phosphate in the intracellular. acetyl-CoA:phosphate acetyltransferase (EC 2.3.1.8), encoded by TERTU_2846. KEGG R00230.
- H(+) + AMP + acetyl-CoA(4-) ⇌ CoA + acetyl AMP in the intracellular. acetyl adenylate:CoA acetyltransferase (EC 6.2.1.1), encoded by TERTU_0557. KEGG R00236.
- H(+) + acetate + ATP ⇌ diphosphate(3-) + acetyl AMP in the intracellular. ATP:acetate adenylyltransferase (EC 6.2.1.1), encoded by TERTU_0557. KEGG R00316.
- acetyl phosphate(2-) + phosphate ⇌ diphosphate(3-) + acetate in the intracellular. diphosphate:acetate phosphotransferase (EC 2.7.2.12), encoded by TERTU_2847. KEGG R00320.
- acetyl phosphate(2-) + ADP ⇌ acetate + ATP in the intracellular. ATP:acetate phosphotransferase (EC 2.7.2.1, 2.7.2.15), encoded by TERTU_2847. KEGG R00315.
- CoA + acetate + ATP ⇌ acetyl-CoA(4-) + ADP + phosphate in the intracellular. Acetate:CoA ligase (ADP-forming) (EC 6.2.1.13), encoded by TERTU_0557. KEGG R00229.
- H(+) + malonyl-CoA(5-) + ADP + phosphate ⇌ acetyl-CoA(4-) + ATP + bicarbonate in the intracellular. Acetyl-CoA:carbon-dioxide ligase (ADP-forming) (EC 6.4.1.2), encoded by TERTU_1077 or TERTU_2493 or TERTU_3079 or TERTU_3080. KEGG R00742.
- succinate(2-) + Ubiquinone ⇌ Ubiquinol + fumarate(2-) in the intracellular. Succinate:ubiquinone oxidoreductase (EC 1.3.5.1), encoded by TERTU_2523 or TERTU_2524 or TERTU_2525 or TERTU_2526 or TERTU_3684 or TERTU_3685 or TERTU_3686. KEGG R02164.